iRS1563 (opencobra/m_model_collection): Methane metabolism
Organism: Zea mays
5 reactions and 5 genes.
The model file names no subsystems; reactions are grouped by the subsystem or pathway that their identifiers have in BiGG, VMH, KEGG or MetaCyc, so a group may be only a fragment of its pathway.

1. S-Formylglutathione hydrolase
   S-Formylglutathione + H2O ⇌ Formate + Glutathione + H+  (cytoplasm)
   Genes: LOC103634830 [GRMZM2G139600]

2. formate:NADP+ oxidoreductase
   Formate + NADP+ ⇌ NADPH + CO2  (cytoplasm)
   Genes: LOC100304279 [GRMZM2G060156]

3. ATP:D-fructose-6-phosphate 1-phosphotransferase
   D-Fructose 6-phosphate + ATP ⇌ D-Fructose 1,6-bisphosphate + ADP + 2 H+  (cytoplasm)
   Genes: LOC100274307 [GRMZM2G096020]

4. D-fructose-1,6-bisphosphate D-glyceraldehyde-3-phosphate-lyase (glycerone-phosphate-forming)
   D-Glyceraldehyde 3-phosphate + Glycerone phosphate → D-Fructose 1,6-bisphosphate  (periplasm)
   Genes: LOC100283462 [GRMZM2G052266]

5. D-Fructose-1,6-bisphosphate 1-phosphohydrolase
   D-Fructose 1,6-bisphosphate + H2O → D-Fructose 6-phosphate + Orthophosphate  (periplasm)
   Genes: LOC100279878 [GRMZM2G044629]